AGORA2 Campylobacter jejuni subsp jejuni CF93 6: Atrazine degradation
Organism: Campylobacter jejuni subsp jejuni CF93 6
4 reactions and 3 genes.

reaction | equation | compartment | EC | gene rule | PMID
biuret amidohydrolase | Biuret + Water <=> Allophanate + Ammonium | cytosol | - | WP_002851936.1 or CJJCF936_RS04935 | -
Biuret amidohydrolase | Biuret + Water + proton <=> Carbon dioxide + Ammonium + Urea | cytosol | - | CJJCF936_RS04935 or WP_002851936.1 | -
4-(Ethylamino)-2-hydroxy-6-(isopropylamino)-1,3,5-triazine ethylaminohydrolase | Water + proton + Hydroxyatrazine <=> Ethylamine + N-Isopropylammelide | cytosol | - | WP_002852217.1 | -
4-(Ethylamino)-2-hydroxy-6-(isopropylamino)-1,3,5-triazine ethylaminohydrolase | 2-Chloro-4-hydroxy-6-amino-1,3,5-triazine + Water <=> Hydrochloric Acid + Ammelide | cytosol | - | WP_002852217.1 | -